# Metabolic pathways - Congregibacter brevis (part 4 of 5)
KEGG pathway cbrv01100
Organism: Congregibacter brevis (Prokaryotes > Bacteria > other Gammaproteobacteria > Congregibacter)
Projected from a reference pathway through KEGG orthologs, so not all of it need apply to this organism.
Only part of this genome's gene assignments is listed here.

Further reactions
* (Z)-But-2-ene-1,2,3-tricarboxylate <=> (2S,3R)-3-Hydroxybutane-1,2,3-tricarboxylate. (2S,3R)-3-Hydroxybutane-1,2,3-tricarboxylate <=> (Z)-But-2-ene-1,2,3-tricarboxylate + H2O (R04425, EC 4.2.1.99). Catalysed by aconitate hydratase 2 / 2-methylisocitrate dehydratase: acnB.
* (2S,3R)-3-Hydroxybutane-1,2,3-tricarboxylate <=> Succinate. (2S,3R)-3-Hydroxybutane-1,2,3-tricarboxylate <=> Pyruvate + Succinate (R00409, EC 4.1.3.30). Catalysed by isocitrate/methylisocitrate lyase: R0137_13255.
* D-Mannose 6-phosphate <=> D-Mannose 1-phosphate (R01818, EC 5.4.2.8). Catalysed by phosphomannomutase: R0137_15785.
* Anthraniloyl-CoA <=> 2-Methylquinolin-4-ol. Anthraniloyl-CoA + 2 Malonyl-CoA <=> 2-Methylquinolin-4-ol + 3 CO2 + 3 CoA (R12049, EC 2.3.1.-). Catalysed by acyl carrier protein: R0137_17055.
* Indoleglycerol phosphate <=> Indole. Indoleglycerol phosphate <=> Indole + D-Glyceraldehyde 3-phosphate (R02340, EC 4.2.1.20). Catalysed by tryptophan synthase alpha chain: trpA.
* Pantetheine 4'-phosphate <=> Dephospho-CoA. ATP + Pantetheine 4'-phosphate <=> Diphosphate + Dephospho-CoA (R03035, EC 2.7.7.3). Catalysed by pantetheine-phosphate adenylyltransferase: coaD (R0137_02775).
* Acetate <=> Acetyl-CoA. ATP + Acetate + CoA <=> AMP + Diphosphate + Acetyl-CoA (R00235, EC 6.2.1.1). Catalysed by acetyl-CoA synthetase: acs (R0137_05630).
* D-Glucose 1-phosphate <=> UDP-glucose. UTP + D-Glucose 1-phosphate <=> Diphosphate + UDP-glucose (R00289, EC 2.7.7.9). Catalysed by UTP--glucose-1-phosphate uridylyltransferase: galU (R0137_15790).
* 5,10-Methylenetetrahydrofolate <=> 5-Methyltetrahydrofolate. 5-Methyltetrahydrofolate + NAD+ <=> 5,10-Methylenetetrahydrofolate + NADH + H+ (R07168, EC 1.5.1.54). Catalysed by methylenetetrahydrofolate reductase (NADH): metF (R0137_02890).
* 2-Dehydro-3-deoxy-D-gluconate <=> 2-Dehydro-3-deoxy-6-phospho-D-gluconate. ATP + 2-Dehydro-3-deoxy-D-gluconate <=> ADP + 2-Dehydro-3-deoxy-6-phospho-D-gluconate (R01541, EC 2.7.1.45). Catalysed by 2-dehydro-3-deoxygluconokinase: R0137_03625.
* IMP <=> Inosine. IMP + H2O <=> Inosine + Orthophosphate (R01126, EC 3.1.3.-). Catalysed by GMP/IMP 5'-nucleotidase: yrfG.
* Adenosine <=> Inosine. Adenosine + H2O <=> Inosine + Ammonia (R01560, EC 3.5.4.4). Catalysed by adenosine deaminase: R0137_13725; purine-nucleoside/S-methyl-5'-thioadenosine phosphorylase / adenosine deaminase: pgeF.
* Inosine <=> Hypoxanthine. Inosine + Orthophosphate <=> Hypoxanthine + alpha-D-Ribose 1-phosphate (R01863, EC 2.4.2.1). Catalysed by purine-nucleoside/S-methyl-5'-thioadenosine phosphorylase / adenosine deaminase: pgeF.
* Thiamin monophosphate <=> Thiamine. Thiamin monophosphate + H2O <=> Thiamine + Orthophosphate (R02135, EC 3.1.3.100). Catalysed by ribosome biogenesis GTPase / thiamine phosphate phosphatase: rsgA (R0137_16575).
* UDP-N-acetyl-alpha-D-glucosamine <=> UDP-2-acetamido-4-dehydro-2,6-dideoxyglucose. UDP-N-acetyl-alpha-D-glucosamine <=> UDP-2-acetamido-4-dehydro-2,6-dideoxyglucose + H2O (R10266, EC 4.2.1.135). Catalysed by UDP-N-acetylglucosamine 4,6-dehydratase: R0137_07815.
* L-Glutamine <=> Carbamoyl phosphate. 2 ATP + L-Glutamine + HCO3- + H2O <=> 2 ADP + Orthophosphate + L-Glutamate + Carbamoyl phosphate (R00575, EC 6.3.5.5). Catalysed by carbamoyl-phosphate synthase large subunit: carB (R0137_05535); carbamoyl-phosphate synthase small subunit: carA (R0137_05530).
* Orotate + 5-Phospho-alpha-D-ribose 1-diphosphate <=> Orotidine 5'-phosphate. Orotidine 5'-phosphate + Diphosphate <=> Orotate + 5-Phospho-alpha-D-ribose 1-diphosphate (R01870, EC 2.4.2.10). Catalysed by orotate phosphoribosyltransferase: pyrE (R0137_02720).
* Orotidine 5'-phosphate <=> UMP. Orotidine 5'-phosphate <=> UMP + CO2 (R00965, EC 4.1.1.23). Catalysed by orotidine-5'-phosphate decarboxylase: pyrF (R0137_07795).
* 5-Hydroxyisourate <=> 5-Hydroxy-2-oxo-4-ureido-2,5-dihydro-1H-imidazole-5-carboxylate. 5-Hydroxyisourate + H2O <=> 5-Hydroxy-2-oxo-4-ureido-2,5-dihydro-1H-imidazole-5-carboxylate (R06601, EC 3.5.2.17). Catalysed by 5-hydroxyisourate hydrolase: uraH (R0137_11745).
* (S)-Allantoin <=> Allantoate. (S)-Allantoin + H2O <=> Allantoate (R02425, EC 3.5.2.5). Catalysed by allantoinase: puuE (R0137_13730).
* Allantoate <=> Urea. Allantoate + H2O <=> (S)-Ureidoglycolate + Urea (R02422, EC 3.5.3.4). Catalysed by allantoicase: alc (R0137_11735).
* L-Threonine <=> 2-Oxobutanoate. L-Threonine <=> 2-Oxobutanoate + Ammonia (R00996, EC 4.3.1.19). Catalysed by threonine dehydratase: ilvA (R0137_02980).
* dTMP <=> dTDP. ATP + dTMP <=> ADP + dTDP (R02094, EC 2.7.4.9). Catalysed by dTMP kinase: tmk (R0137_11375).
* dTDP <=> dTTP. ATP + dTDP <=> ADP + dTTP (R02093, EC 2.7.4.6). Catalysed by nucleoside-diphosphate kinase: ndk.
* Sedoheptulose 7-phosphate <=> D-glycero-beta-D-manno-Heptose 7-phosphate (R05645, EC 5.3.1.28). Catalysed by D-sedoheptulose 7-phosphate isomerase: R0137_07265.
* 4-Maleylacetoacetate <=> 4-Fumarylacetoacetate (R03181, EC 5.2.1.2). Catalysed by maleylacetoacetate isomerase: maiA (R0137_15730).
* O-Phospho-L-homoserine <=> L-Threonine. O-Phospho-L-homoserine + H2O <=> L-Threonine + Orthophosphate (R01466, EC 4.2.3.1). Catalysed by threonine synthase: thrC (R0137_13515).
* Dephospho-CoA <=> CoA. ATP + Dephospho-CoA <=> ADP + CoA (R00130, EC 2.7.1.24). Catalysed by dephospho-CoA kinase: coaE (R0137_07385).
* GTP <=> (8S)-3',8-Cyclo-7,8-dihydroguanosine 5'-triphosphate. GTP + S-Adenosyl-L-methionine + Reduced acceptor <=> (8S)-3',8-Cyclo-7,8-dihydroguanosine 5'-triphosphate + 5'-Deoxyadenosine + L-Methionine + Acceptor (R09394, EC 4.1.99.22). Catalysed by GTP 3',8-cyclase: moaA (R0137_04760).
* (8S)-3',8-Cyclo-7,8-dihydroguanosine 5'-triphosphate <=> Precursor Z. (8S)-3',8-Cyclo-7,8-dihydroguanosine 5'-triphosphate + H2O <=> Precursor Z + Diphosphate (R11372, EC 4.6.1.17). Catalysed by cyclic pyranopterin monophosphate synthase: moaC (R0137_11965).
* Molybdopterin <=> Adenylated molybdopterin. ATP + Molybdopterin <=> Diphosphate + Adenylated molybdopterin (R09726, EC 2.7.7.75). Catalysed by molybdopterin adenylyltransferase: moaB (R0137_15815).
* L-Serine <=> Pyruvate. L-Serine <=> Pyruvate + Ammonia (R00220, EC 4.3.1.19). Catalysed by threonine dehydratase: ilvA.
* L-Histidine <=> Hercynine. L-Histidine + 3 S-Adenosyl-L-methionine + H+ <=> Hercynine + 3 S-Adenosyl-L-homocysteine (R01169, EC 2.1.1.44). Catalysed by L-histidine Nalpha-methyltransferase: egtD (R0137_00830).
* UDP-2-acetamido-2-deoxy-alpha-D-ribo-hex-3-uluronate <=> UDP-2-acetamido-3-amino-2,3-dideoxy-alpha-D-glucuronate. UDP-2-acetamido-2-deoxy-alpha-D-ribo-hex-3-uluronate + L-Glutamate <=> UDP-2-acetamido-3-amino-2,3-dideoxy-alpha-D-glucuronate + 2-Oxoglutarate (R10141, EC 2.6.1.98). Catalysed by UDP-2-acetamido-2-deoxy-ribo-hexuluronate aminotransferase: R0137_17085.
* gamma-Carotene <=> 1'-Hydroxy-gamma-carotene. gamma-Carotene + H2O <=> 1'-Hydroxy-gamma-carotene (R07516, EC 4.2.1.131). Catalysed by carotenoid 1,2-hydratase: R0137_14575.
* 1'-Hydroxy-1',2'-dihydro-beta,psi-caroten-4'-one <=> Thiothece-474. 1'-Hydroxy-1',2'-dihydro-beta,psi-caroten-4'-one + S-Adenosyl-L-methionine <=> Thiothece-474 + S-Adenosyl-L-homocysteine (R12753, EC 2.1.1.210). Catalysed by demethylspheroidene O-methyltransferase: R0137_14565.
* N-Acetylputrescine <=> N4-Acetylaminobutanal. N-Acetylputrescine + H2O + Oxygen <=> N4-Acetylaminobutanal + Ammonia + Hydrogen peroxide (R04025, EC 1.4.3.4). Catalysed by monoamine oxidase: R0137_11975.
* Sulfate <=> Adenylyl sulfate. ATP + Sulfate <=> Diphosphate + Adenylyl sulfate (R00529, EC 2.7.7.4). Catalysed by sulfate adenylyltransferase: sat (R0137_07510).
* Adenylyl sulfate <=> 3'-Phosphoadenylyl sulfate. ATP + Adenylyl sulfate <=> ADP + 3'-Phosphoadenylyl sulfate (R00509, EC 2.7.1.25). Catalysed by adenylylsulfate kinase: cysC (R0137_07505).
* (S)-1-Pyrroline-5-carboxylate <=> L-Proline. L-Proline + NAD+ <=> (S)-1-Pyrroline-5-carboxylate + NADH + H+ (R01248, EC 1.5.1.2). Catalysed by pyrroline-5-carboxylate reductase: proC.
* Sedoheptulose 7-phosphate <=> D-glycero-alpha-D-manno-Heptose 7-phosphate (R09769, EC 5.3.1.28). Catalysed by D-sedoheptulose 7-phosphate isomerase: R0137_07265.
* 3-(Methylthio)propanoyl-CoA <=> 3-(Methylthio)acryloyl-CoA. 3-(Methylthio)propanoyl-CoA + Acceptor <=> 3-(Methylthio)acryloyl-CoA + Reduced acceptor (R11130, EC 1.3.99.41). Catalysed by 3-(methylsulfanyl)propanoyl-CoA dehydrogenase: R0137_07445.
* Chorismate <=> Prephenate (R01715, EC 5.4.99.5). Catalysed by chorismate mutase / prephenate dehydratase: pheA (R0137_07755).
* Prephenate <=> Phenylpyruvate. Prephenate <=> Phenylpyruvate + H2O + CO2 (R01373, EC 4.2.1.51). Catalysed by chorismate mutase / prephenate dehydratase: pheA.
* Isocitrate <=> Citrate. Citrate <=> Isocitrate (R01324, EC 4.2.1.3). Catalysed by aconitate hydratase 2 / 2-methylisocitrate dehydratase: acnB.
* 4-Isopropylbenzaldehyde <=> p-Cumate. 4-Isopropylbenzaldehyde + NAD+ + H2O <=> p-Cumate + NADH + H+ (R05235, EC 1.2.1.29). Catalysed by p-cumic aldehyde dehydrogenase: R0137_04125.
* L-Arogenate <=> L-Phenylalanine. L-Arogenate <=> L-Phenylalanine + H2O + CO2 (R00691, EC 4.2.1.51). Catalysed by chorismate mutase / prephenate dehydratase: pheA.
* Choline <=> Betaine aldehyde. Choline + Acceptor <=> Betaine aldehyde + Reduced acceptor (R01025, EC 1.1.99.1). Catalysed by choline dehydrogenase: betA (R0137_00070).
* Hexadecanoic acid <=> Palmitoyl-CoA. ATP + Hexadecanoic acid + CoA <=> AMP + Palmitoyl-CoA + Diphosphate (R01280, EC 6.2.1.3). Catalysed by long-chain-fatty-acid---CoA ligase: R0137_08670, R0137_08840.
* Thiosulfate <=> Sulfate. Thiosulfate + 5 H2O + 8 Ferricytochrome c <=> 2 Sulfate + 8 Ferrocytochrome c + 10 H+ (R10151). Catalysed by L-cysteine S-thiosulfotransferase: soxA (R0137_01185); L-cysteine S-thiosulfotransferase: soxX (R0137_01200); sulfane dehydrogenase subunit SoxC: soxC (R0137_01210), soxC (R0137_13875); sulfur-oxidizing protein SoxY: soxY (R0137_01195); sulfur-oxidizing protein SoxZ: soxZ (R0137_01190).
* 2-Oxoadipate <=> Glutaryl-CoA. 2-Oxoadipate + CoA + NAD+ <=> Glutaryl-CoA + CO2 + NADH + H+ (R01933, EC 1.2.1.-). Catalysed by dihydrolipoyl dehydrogenase: lpdA; 2-oxoglutarate dehydrogenase E2 component (dihydrolipoamide succinyltransferase): odhB.
* Malonyl-[acyl-carrier protein] + Hexadecanoyl-[acp] <=> 3-Oxostearoyl-[acp]. Hexadecanoyl-[acp] + Malonyl-[acyl-carrier protein] <=> 3-Oxostearoyl-[acp] + Acyl-carrier protein + CO2 (R07762, EC 2.3.1.179, 2.3.1.41). Catalysed by 3-oxoacyl-[acyl-carrier-protein] synthase I: fabB; 3-oxoacyl-[acyl-carrier-protein] synthase II: fabF.
* 3-Oxostearoyl-[acp] <=> (3R)-3-Hydroxyoctadecanoyl-[acyl-carrier protein]. 3-Oxostearoyl-[acp] + NADPH + H+ <=> (3R)-3-Hydroxyoctadecanoyl-[acyl-carrier protein] + NADP+ (R07763, EC 1.1.1.100). Catalysed by 3-oxoacyl-[acyl-carrier protein] reductase: R0137_10095.
* (3R)-3-Hydroxyoctadecanoyl-[acyl-carrier protein] <=> (2E)-Octadecenoyl-[acp]. (3R)-3-Hydroxyoctadecanoyl-[acyl-carrier protein] <=> (2E)-Octadecenoyl-[acp] + H2O (R07764, EC 2.3.1.-, 4.2.1.-). Catalysed by 3-hydroxyacyl-[acyl-carrier-protein] dehydratase: fabZ.
* Pantetheine 4'-phosphate <=> Dephospho-CoA. Dephospho-CoA + H2O <=> Pantetheine 4'-phosphate + AMP (R03036, EC 3.6.1.9). Catalysed by nucleoside triphosphate diphosphatase: mazG (R0137_12720).
* (S)-3-Hydroxybutanoyl-CoA <=> (R)-3-Hydroxybutanoyl-CoA (R03276, EC 5.1.2.3). Catalysed by 3-hydroxyacyl-CoA dehydrogenase / enoyl-CoA hydratase / 3-hydroxybutyryl-CoA epimerase / enoyl-CoA isomerase: fadB.
* 3-Oxopropanoate <=> beta-Alanine. L-Alanine + 3-Oxopropanoate <=> Pyruvate + beta-Alanine (R00907, EC 2.6.1.18). Catalysed by beta-alanine--pyruvate transaminase: R0137_05360.
* L-Glutamate <=> L-Glutamine. L-Glutamine + H2O <=> L-Glutamate + Ammonia (R00256, EC 3.5.1.2, 6.3.5.5). Catalysed by glutaminase: glsA (R0137_00125); carbamoyl-phosphate synthase large subunit: carB; carbamoyl-phosphate synthase small subunit: carA.
* 2-Oxoglutarate <=> L-Glutamate. 2 L-Glutamate + NADP+ <=> L-Glutamine + 2-Oxoglutarate + NADPH + H+ (R00114, EC 1.4.1.13). Catalysed by glutamate synthase (NADPH) large chain: gltB.
* L-Glutamate <=> (S)-1-Pyrroline-5-carboxylate. (S)-1-Pyrroline-5-carboxylate + NAD+ + 2 H2O <=> L-Glutamate + NADH + H+ (R00707, EC 1.2.1.88). Catalysed by RHH-type transcriptional regulator, proline utilization regulon repressor / proline dehydrogenase / delta 1-pyrroline-5-carboxylate dehydrogenase: putA.
* L-erythro-4-Hydroxyglutamate <=> L-1-Pyrroline-3-hydroxy-5-carboxylate. L-1-Pyrroline-3-hydroxy-5-carboxylate + NAD+ + 2 H2O <=> L-erythro-4-Hydroxyglutamate + NADH + H+ (R04444, EC 1.2.1.88). Catalysed by RHH-type transcriptional regulator, proline utilization regulon repressor / proline dehydrogenase / delta 1-pyrroline-5-carboxylate dehydrogenase: putA.
* L-erythro-4-Hydroxyglutamate <=> L-1-Pyrroline-3-hydroxy-5-carboxylate. L-1-Pyrroline-3-hydroxy-5-carboxylate + NADP+ + 2 H2O <=> L-erythro-4-Hydroxyglutamate + NADPH + H+ (R04445, EC 1.2.1.88). Catalysed by RHH-type transcriptional regulator, proline utilization regulon repressor / proline dehydrogenase / delta 1-pyrroline-5-carboxylate dehydrogenase: putA.
* L-erythro-4-Hydroxyglutamate <=> L-4-Hydroxyglutamate semialdehyde. L-erythro-4-Hydroxyglutamate + NADH + H+ <=> L-4-Hydroxyglutamate semialdehyde + NAD+ + H2O (R05051, EC 1.2.1.88). Catalysed by RHH-type transcriptional regulator, proline utilization regulon repressor / proline dehydrogenase / delta 1-pyrroline-5-carboxylate dehydrogenase: putA.
* L-Serine + Glyoxylate <=> Glycine + Hydroxypyruvate. L-Serine + Pyruvate <=> Hydroxypyruvate + L-Alanine (R00585, EC 2.6.1.51). Catalysed by alanine-glyoxylate transaminase / serine-glyoxylate transaminase / serine-pyruvate transaminase: R0137_10460.
* Glycine <=> L-Threonine. L-Threonine <=> Glycine + Acetaldehyde (R00751, EC 4.1.2.48). Catalysed by threonine aldolase: ltaE (R0137_07880).
* L-Threonine <=> L-2-Amino-3-oxobutanoic acid. L-Threonine + NAD+ <=> L-2-Amino-3-oxobutanoic acid + NADH + H+ (R01465, EC 1.1.1.103). Catalysed by threonine 3-dehydrogenase: tdh (R0137_08715).
* alpha-Aminopropiononitrile <=> Alanine. alpha-Aminopropiononitrile + 2 H2O <=> Alanine + Ammonia (R03542, EC 3.5.5.1). Catalysed by nitrilase: R0137_09910.
* gamma-Amino-gamma-cyanobutanoate <=> Glutamate. gamma-Amino-gamma-cyanobutanoate + 2 H2O <=> Glutamate + Ammonia (R01887, EC 3.5.5.1). Catalysed by nitrilase: R0137_09910.
* L-Aspartate <=> D-Aspartate (R00491, EC 5.1.1.13). Catalysed by aspartate racemase: R0137_10320.
* Acetate <=> Acetyl adenylate. ATP + Acetate <=> Diphosphate + Acetyl adenylate (R00316, EC 6.2.1.1). Catalysed by acetyl-CoA synthetase: acs.
* Acetyl adenylate <=> Acetyl-CoA. Acetyl adenylate + CoA <=> AMP + Acetyl-CoA (R00236, EC 6.2.1.1). Catalysed by acetyl-CoA synthetase: acs.
* Pyruvate <=> Acetyl-CoA. Pyruvate + CoA + NAD+ <=> Acetyl-CoA + CO2 + NADH + H+ (R00209, EC 1.2.1.104). Catalysed by pyruvate dehydrogenase E1 component: aceE (R0137_15010); dihydrolipoyl dehydrogenase: lpdA.
* Pyruvate <=> L-Cysteine. L-Cysteine + H2O <=> Hydrogen sulfide + Pyruvate + Ammonia (R00782, EC 4.4.1.13). Catalysed by cysteine-S-conjugate beta-lyase: metC.
* L-Cystine <=> Thiocysteine. L-Cystine + H2O <=> Pyruvate + Ammonia + Thiocysteine (R02408, EC 4.4.1.13). Catalysed by cysteine-S-conjugate beta-lyase: metC.
* Phosphoenolpyruvate <=> Pyruvate. Nucleoside triphosphate + Pyruvate <=> NDP + Phosphoenolpyruvate (R02320, EC 2.7.1.40). Catalysed by pyruvate kinase: pyk.
* Oxaloacetate <=> L-Aspartate. L-Aspartate + H2O + Oxygen <=> Oxaloacetate + Ammonia + Hydrogen peroxide (R00357, EC 1.4.3.16). Catalysed by L-aspartate oxidase: nadB.
* Oxaloacetate <=> Pyruvate. Oxaloacetate + 2 Sodium cation <=> Pyruvate + CO2 + 2 Sodium cation (R12212, EC 7.2.4.2). Catalysed by oxaloacetate decarboxylase (Na+ extruding) subunit alpha: oadA (R0137_08910).
* 2-Oxoglutarate <=> Succinyl-CoA. 2-Oxoglutarate + CoA + NAD+ <=> Succinyl-CoA + CO2 + NADH + H+ (R08549, EC 1.2.1.105). Catalysed by dihydrolipoyl dehydrogenase: lpdA; 2-oxoglutarate dehydrogenase E2 component (dihydrolipoamide succinyltransferase): odhB.
* D-Glutamate <=> D-Glutamine. D-Glutamine + H2O <=> D-Glutamate + Ammonia (R01579, EC 3.5.1.2). Catalysed by glutaminase: glsA.
* 2-Methylpropanoyl-CoA <=> 2-Methylprop-2-enoyl-CoA. 2-Methylpropanoyl-CoA + Acceptor <=> 2-Methylprop-2-enoyl-CoA + Reduced acceptor (R02661, EC 1.3.8.7). Catalysed by acyl-CoA dehydrogenase: R0137_06460.
* 2-Methylprop-2-enoyl-CoA <=> (S)-3-Hydroxyisobutyryl-CoA. 2-Methylprop-2-enoyl-CoA + H2O <=> (S)-3-Hydroxyisobutyryl-CoA (R04224, EC 4.2.1.17). Catalysed by 3-hydroxyacyl-CoA dehydrogenase / enoyl-CoA hydratase / 3-hydroxybutyryl-CoA epimerase / enoyl-CoA isomerase: fadB.
* (S)-3-Hydroxyisobutyrate <=> (S)-Methylmalonate semialdehyde. (S)-3-Hydroxyisobutyrate + NAD+ <=> (S)-Methylmalonate semialdehyde + NADH + H+ (R05066, EC 1.1.1.31). Catalysed by 3-hydroxyisobutyrate dehydrogenase: mmsB (R0137_03235).
* (S)-Methylmalonate semialdehyde <=> L-3-Aminoisobutanoate. L-Alanine + (S)-Methylmalonate semialdehyde <=> Pyruvate + L-3-Aminoisobutanoate (R04187, EC 2.6.1.18). Catalysed by beta-alanine--pyruvate transaminase: R0137_05360.
* 2-Phenylacetamide <=> Phenylacetic acid. 2-Phenylacetamide + H2O <=> Phenylacetic acid + Ammonia (R02540, EC 3.5.1.4). Catalysed by amidase: R0137_08015.
* L-Phenylalanine <=> 2-Phenylacetamide. L-Phenylalanine + Oxygen <=> 2-Phenylacetamide + CO2 (R00698, EC 1.11.1.21). Catalysed by catalase-peroxidase: katG (R0137_00675).
* Mandelonitrile <=> Prunasin. Prunasin + H2O <=> Mandelonitrile + D-Glucose (R02558, EC 3.2.1.21). Catalysed by beta-glucosidase: R0137_03835.
* Prunasin <=> Amygdalin. Prunasin + D-Glucose <=> Amygdalin + H2O (R02985, EC 3.2.1.21). Catalysed by beta-glucosidase: R0137_03835.
* Quercetin <=> Isoquercitrin. Isoquercitrin + H2O <=> Quercetin + beta-D-Glucose (R13065, EC 3.2.1.21). Catalysed by beta-glucosidase: R0137_03835.
* 4-Coumaryl alcohol <=> p-Hydroxyphenyl lignin (R04007, EC 1.11.1.21). Catalysed by catalase-peroxidase: katG.
* Coniferyl alcohol <=> Guaiacyl lignin (R02596, EC 1.11.1.21). Catalysed by catalase-peroxidase: katG.
* Sinapyl alcohol <=> Syringyl lignin (R03919, EC 1.11.1.21). Catalysed by catalase-peroxidase: katG.
* Itaconate <=> Itaconyl-CoA. ATP + Itaconate + CoA <=> ADP + Orthophosphate + Itaconyl-CoA (R02404, EC 6.2.1.5). Catalysed by succinyl-CoA synthetase alpha subunit: sucD; succinyl-CoA synthetase beta subunit: sucC.
* GTP <=> GMP. GTP + H2O <=> GMP + Diphosphate (R00426, EC 3.6.1.9). Catalysed by nucleoside triphosphate diphosphatase: mazG.
* GTP <=> Guanosine 3'-diphosphate 5'-triphosphate. ATP + GTP <=> AMP + Guanosine 3'-diphosphate 5'-triphosphate (R00429, EC 2.7.6.5). Catalysed by GTP pyrophosphokinase: relA (R0137_12725).
* GDP <=> GTP. GTP + Pyruvate <=> GDP + Phosphoenolpyruvate (R00430, EC 2.7.1.40). Catalysed by pyruvate kinase: pyk.
* dGTP <=> dGMP. dGTP + H2O <=> dGMP + Diphosphate (R01855, EC 3.6.1.-). Catalysed by XTP/dITP diphosphohydrolase: rdgB (R0137_02820).
* Tetrahydrofolate <=> 10-Formyltetrahydrofolate. 10-Formyltetrahydrofolate + H2O <=> Formate + Tetrahydrofolate (R00944, EC 3.5.1.10). Catalysed by formyltetrahydrofolate deformylase: purU (R0137_09405).
* Tetrahydrofolate <=> 10-Formyltetrahydrofolate. L-Methionyl-tRNA + 10-Formyltetrahydrofolate <=> Tetrahydrofolate + N-Formylmethionyl-tRNA (R03940, EC 2.1.2.9). Catalysed by methionyl-tRNA formyltransferase: fmt (R0137_02365).
* Tetrahydrofolate <=> 5,10-Methenyltetrahydrofolate. 5'-Phosphoribosylglycinamide + 5,10-Methenyltetrahydrofolate + H2O <=> 5'-Phosphoribosyl-N-formylglycinamide + Tetrahydrofolate (R04326, EC 2.1.2.2). Catalysed by phosphoribosylglycinamide formyltransferase 1: purN.
* AMP <=> Adenine. AMP + H2O <=> Adenine + D-Ribose 5-phosphate (R00182, EC 3.2.2.4). Catalysed by pyrimidine/purine-5'-nucleotide nucleosidase: ppnN (R0137_05755).
* Adenosine <=> Adenine. Adenosine + Orthophosphate <=> Adenine + alpha-D-Ribose 1-phosphate (R01561, EC 2.4.2.1). Catalysed by purine-nucleoside/S-methyl-5'-thioadenosine phosphorylase / adenosine deaminase: pgeF.
* ATP <=> AMP. ATP + H2O <=> AMP + Diphosphate (R00087, EC 3.6.1.9). Catalysed by nucleoside triphosphate diphosphatase: mazG.
* 3',5'-Cyclic AMP <=> AMP. 3',5'-Cyclic AMP + H2O <=> AMP (R00191, EC 3.1.4.53). Catalysed by 3',5'-cyclic-AMP phosphodiesterase: cpdA (R0137_02055).
* dATP <=> dADP. dATP + Pyruvate <=> dADP + Phosphoenolpyruvate (R01138, EC 2.7.1.40). Catalysed by pyruvate kinase: pyk.
* dADP <=> dAMP. ATP + dAMP <=> ADP + dADP (R01547, EC 2.7.4.3). Catalysed by adenylate kinase: adk.
* Deoxyadenosine <=> Deoxyinosine. Deoxyadenosine + H2O <=> Deoxyinosine + Ammonia (R02556, EC 3.5.4.4). Catalysed by adenosine deaminase: R0137_13725.
* Methanethiol <=> Dimethyl sulfide. S-Adenosyl-L-methionine + Methanethiol <=> S-Adenosyl-L-homocysteine + Dimethyl sulfide (R11546, EC 2.1.1.334). Catalysed by methanethiol S-methyltransferase: R0137_00690.
* Cob(I)yrinate a,c diamide <=> Adenosyl cobyrinate a,c diamide. Cob(I)yrinate a,c diamide + ATP <=> Adenosyl cobyrinate a,c diamide + Triphosphate (R05220, EC 2.5.1.17). Catalysed by cob(I)alamin adenosyltransferase: cobO.
* Hypoxanthine <=> Adenine. Adenine + H2O <=> Hypoxanthine + Ammonia (R01244, EC 3.5.4.2). Catalysed by adenine deaminase: R0137_13780.
* all-trans-Neurosporene <=> Chloroxanthin. all-trans-Neurosporene + H2O <=> Chloroxanthin (R07532, EC 4.2.1.131). Catalysed by carotenoid 1,2-hydratase: R0137_14575.
* Chloroxanthin <=> 3,4-Dihydrospheroidene. Chloroxanthin + S-Adenosyl-L-methionine <=> 3,4-Dihydrospheroidene + S-Adenosyl-L-homocysteine (R07533, EC 2.1.1.210). Catalysed by demethylspheroidene O-methyltransferase: R0137_14565.
* Chloroxanthin <=> Demethylspheroidene (R07534, EC 1.3.99.27). Catalysed by 1-hydroxycarotenoid 3,4-desaturase: crtI.
* Demethylspheroidene <=> Spheroidene. Demethylspheroidene + S-Adenosyl-L-methionine <=> Spheroidene + S-Adenosyl-L-homocysteine (R07535, EC 2.1.1.210). Catalysed by demethylspheroidene O-methyltransferase: R0137_14565.
* Spheroidene <=> Hydroxyspheroidene. Spheroidene + H2O <=> Hydroxyspheroidene (R07536, EC 4.2.1.131). Catalysed by carotenoid 1,2-hydratase: R0137_14575.
* Spheroidenone <=> Hydroxyspheroidenone. Spheroidenone + H2O <=> Hydroxyspheroidenone (R07539, EC 4.2.1.131). Catalysed by carotenoid 1,2-hydratase: R0137_14575.
* Dimethylallyl diphosphate <=> tRNA containing 6-isopentenyladenosine. Dimethylallyl diphosphate + tRNA adenine <=> Diphosphate + tRNA containing 6-isopentenyladenosine (R01122, EC 2.5.1.75). Catalysed by tRNA dimethylallyltransferase: miaA (R0137_16540).
* 3-Methyl-2-oxobutanoic acid <=> L-Valine. L-Valine + H2O + NAD+ <=> 3-Methyl-2-oxobutanoic acid + Ammonia + NADH + H+ (R01434, EC 1.4.1.9). Catalysed by leucine dehydrogenase: R0137_14295.
* (S)-3-Methyl-2-oxopentanoic acid <=> L-Isoleucine. L-Isoleucine + NAD+ + H2O <=> (S)-3-Methyl-2-oxopentanoic acid + Ammonia + NADH + H+ (R02196, EC 1.4.1.9). Catalysed by leucine dehydrogenase: R0137_14295.
* D-Fructose <=> D-Fructose 6-phosphate. ATP + D-Fructose <=> ADP + D-Fructose 6-phosphate (R00760, EC 2.7.1.4). Catalysed by fructokinase: R0137_13615.
* D-Fructose 1-phosphate <=> Glycerone phosphate. D-Fructose 1-phosphate <=> Glycerone phosphate + D-Glyceraldehyde (R02568, EC 4.1.2.13). Catalysed by fructose-bisphosphate aldolase, class II: fba.
* beta-D-Glucose <=> beta-D-Glucose 6-phosphate. ATP + beta-D-Glucose <=> ADP + beta-D-Glucose 6-phosphate (R01600, EC 2.7.1.2). Catalysed by glucokinase: glk.
* CTP <=> CMP. CTP + H2O <=> CMP + Diphosphate (R00515, EC 3.6.1.9). Catalysed by nucleoside triphosphate diphosphatase: mazG.
* CMP <=> Cytosine. CMP + H2O <=> Cytosine + D-Ribose 5-phosphate (R00510, EC 3.2.2.10). Catalysed by pyrimidine/purine-5'-nucleotide nucleosidase: ppnN.
* CMP <=> Cytidine. ATP + Cytidine <=> ADP + CMP (R00513, EC 2.7.1.48). Catalysed by uridine kinase: udk (R0137_12670).
* CMP <=> Cytidine. UTP + Cytidine <=> UDP + CMP (R00516). Catalysed by uridine kinase: udk.
* CMP <=> Cytidine. GTP + Cytidine <=> GDP + CMP (R00517, EC 2.7.1.48). Catalysed by uridine kinase: udk.
* CMP <=> Cytidine. dATP + Cytidine <=> dADP + CMP (R01548). Catalysed by uridine kinase: udk.
* CMP <=> Cytidine. dGTP + Cytidine <=> dGDP + CMP (R02091). Catalysed by uridine kinase: udk.
* CMP <=> Cytidine. dCTP + Cytidine <=> dCDP + CMP (R02371). Catalysed by uridine kinase: udk.
* CMP <=> Cytidine. dUTP + Cytidine <=> dUDP + CMP (R02372). Catalysed by uridine kinase: udk.
* CDP <=> CMP. ATP + CMP <=> ADP + CDP (R00512, EC 2.7.4.25). Catalysed by CMP/dCMP kinase: cmk (R0137_07770).
* dCTP <=> dUTP. dCTP + H2O <=> dUTP + Ammonia (R02325, EC 3.5.4.13). Catalysed by dCTP deaminase: dcd (R0137_14340).
* dUDP <=> dUMP. ATP + dUMP <=> ADP + dUDP (R02098, EC 2.7.4.9). Catalysed by dTMP kinase: tmk.
* L-Serine <=> 5,10-Methylenetetrahydromethanopterin. L-Serine + 5,6,7,8-Tetrahydromethanopterin <=> 5,10-Methylenetetrahydromethanopterin + Glycine + H2O (R09099, EC 2.1.2.1). Catalysed by glycine hydroxymethyltransferase: glyA.
* Uroporphyrinogen I <=> Coproporphyrinogen I. Uroporphyrinogen I <=> Coproporphyrinogen I + 4 CO2 (R04972, EC 4.1.1.37). Catalysed by uroporphyrinogen decarboxylase: hemE.
* Protoporphyrin <=> Magnesium protoporphyrin. ATP + Protoporphyrin + Magnesium cation + H2O <=> ADP + Orthophosphate + Magnesium protoporphyrin + 2 H+ (R03877, EC 6.6.1.1). Catalysed by magnesium chelatase subunit I: bchI (R0137_14600).
* Magnesium protoporphyrin <=> Magnesium protoporphyrin monomethyl ester. S-Adenosyl-L-methionine + Magnesium protoporphyrin <=> S-Adenosyl-L-homocysteine + Magnesium protoporphyrin monomethyl ester (R04237, EC 2.1.1.11). Catalysed by magnesium-protoporphyrin O-methyltransferase: bchM (R0137_14475).
* Links NADPH + Magnesium protoporphyrin monomethyl ester and NADP+ + Divinylprotochlorophyllide. Magnesium protoporphyrin monomethyl ester + 3 NADPH + 3 H+ + 3 Oxygen <=> Divinylprotochlorophyllide + 3 NADP+ + 5 H2O (R10068, EC 1.14.13.81). Catalysed by magnesium-protoporphyrin IX monomethyl ester (oxidative) cyclase: acsF (R0137_14420).
* Divinylprotochlorophyllide <=> Protochlorophyllide. Divinylprotochlorophyllide + 2 H+ <=> Protochlorophyllide (R06271). Catalysed by divinyl protochlorophyllide a 8-vinyl-reductase: bchJ (R0137_14610).
* Chlorophyllide <=> Chlorophyll a. Chlorophyllide + Phytyl diphosphate <=> Chlorophyll a + Diphosphate (R06284, EC 2.5.1.62). Catalysed by chlorophyll/bacteriochlorophyll a synthase: chlG (R0137_14440).
* Protochlorophyllide <=> Chlorophyllide. Chlorophyllide + Oxidized ferredoxin + 2 ADP + 2 Orthophosphate <=> Protochlorophyllide + Reduced ferredoxin + 2 ATP + 2 H2O (R06282, EC 1.3.7.7). Catalysed by light-independent protochlorophyllide reductase subunit L: bchL (R0137_14470); light-independent protochlorophyllide reductase subunit N: R0137_14455; light-independent protochlorophyllide reductase subunit B: bchB (R0137_14460).
* Heme <=> Heme O. Heme + H2O + trans,trans-Farnesyl diphosphate <=> Heme O + Diphosphate (R07411, EC 2.5.1.141). Catalysed by heme o synthase: cyoE (R0137_02275).
* Hydroxyproline <=> L-1-Pyrroline-3-hydroxy-5-carboxylate. Hydroxyproline + NAD+ <=> L-1-Pyrroline-3-hydroxy-5-carboxylate + NADH + H+ (R03291, EC 1.5.1.2). Catalysed by pyrroline-5-carboxylate reductase: proC.
* Hydroxyproline <=> L-1-Pyrroline-3-hydroxy-5-carboxylate. Hydroxyproline + NADP+ <=> L-1-Pyrroline-3-hydroxy-5-carboxylate + NADPH + H+ (R03293, EC 1.5.1.2). Catalysed by pyrroline-5-carboxylate reductase: proC.
* UMP <=> UTP. UTP + H2O <=> UMP + Diphosphate (R00662, EC 3.6.1.9). Catalysed by nucleoside triphosphate diphosphatase: mazG.
* UMP <=> Uridine. UTP + Uridine <=> UDP + UMP (R00967). Catalysed by uridine kinase: udk.
